A KEGG organism pathway
Organism: Mannheimia haemolytica M42548 (Prokaryotes > Bacteria > other Gammaproteobacteria > Mannheimia)
The steps and any description are KEGG's general ones. This genome's genes are matched to them by orthology.

[Genes]
fadD (MHH_c14490): long-chain-fatty-acid--CoA synthetase FadD [K01897; EC 6.2.1.3]
MHH_c27350: long-chain-fatty-acid---CoA ligase [K01897; EC 6.2.1.3]
nudC (MHH_c10630): NADH pyrophosphatase NudC [K03426; EC 3.6.1.22]
icd (MHH_c20250): isocitrate dehydrogenase Icd [K00031; EC 1.1.1.42]
katA (MHH_c02480): catalase KatA [K03781; EC 1.11.1.6]
sodA (MHH_c26930): superoxide dismutase SodA [K04564; EC 1.15.1.1]

The pathway described above: Peroxisome - Mannheimia haemolytica M42548
KEGG pathway mhx04146
Class: Cellular Processes > Transport and catabolism
